GEM_coregenes_L_fermentum__in_MRS (Wannesvb/2025_GEMS_syncom_vagina): Pyruvate metabolism
Organism: an organism or community that the file does not name
10 reactions and 11 genes.
The model file names no subsystems; reactions are grouped by the subsystem or pathway that their identifiers have in BiGG, VMH, KEGG or MetaCyc, so a group may be only a fragment of its pathway.

1. 2-alpha-Hydroxyethylthiamine diphosphate lipoamide
   Hydroxy ethyl Thiamin diphosphate + Lipoamide ⇌ S-Acetyldihydrolipoamide + Thiamine diphosphate  (cytosol)
   Genes: GCA_001297025_1_ASM129702v1_protein_faa_KPH03678_1 and GCF_024494505_1_ASM2449450v1_protein_faa_WP_003683350_1

2. Lactate racemase, EC 5.1.2.1
   L-Lactate ⇌ D-Lactate  (cytosol)
   Genes: GCF_024204625_1_ASM2420462v1_protein_faa_WP_088460246_1

3. D-lactate dehydrogenase, EC 1.1.1.28
   D-Lactate + NAD+ ⇌ H+ + NADH + Pyruvate  (cytosol)
   Genes: GCF_000417005_1_ASM41700v1_protein_faa_WP_012391348_1 or GCF_004683795_1_ASM468379v1_protein_faa_WP_086439532_1

4. Sodium transport out via ABC system, EC 3.6.3.15, 3.6.3.7
   ATP [cytosol] + H2O [cytosol] + Sodium [cytosol] → ADP [cytosol] + H+ [cytosol] + Sodium [extracellular space] + Phosphate [cytosol]
   Genes: GCF_003860425_1_ASM386042v1_protein_faa_WP_124891398_1

5. LO, EC 1.13.12.4
   L-Lactate + O2 ⇌ Acetate + CO2 + H2O  (cytosol)

6. Acetate kinase, EC 2.7.2.1, 2.7.2.15
   Acetate + ATP ⇌ Acetyl phosphate + ADP  (cytosol)
   Genes: GCF_002591935_1_ASM259193v1_protein_faa_WP_057195275_1

7. Phosphotransacetylase, EC 2.3.1.8
   Acetyl-CoA + Phosphate ⇌ Acetyl phosphate + CoA  (cytosol)
   Genes: GCF_028743095_1_ASM2874309v1_protein_faa_WP_003682658_1

8. Acetaldehyde dehydrogenase (acetylating), EC 1.2.1.10
   Acetaldehyde + CoA + NAD+ ⇌ Acetyl-CoA + H+ + NADH  (cytosol)
   Genes: GCF_002119645_1_ASM211964v1_protein_faa_WP_004562754_1

9. Alcohol dehydrogenase  reverse rxn  acetaldehyde   ethanol, EC 1.1.1.1, 1.1.1.71
   Acetaldehyde + H+ + NADH ⇌ Ethanol + NAD+  (cytosol)
   Genes: GCF_024385625_1_ASM2438562v1_protein_faa_WP_031274846_1

10. Alcohol dehydrogenase (ethanol), EC 1.1.1.1, 1.1.1.71
   Ethanol + NAD+ ⇌ Acetaldehyde + H+ + NADH  (cytosol)
   Genes: GCF_002119645_1_ASM211964v1_protein_faa_WP_004562754_1 or GCF_006538825_1_ASM653882v1_protein_faa_WP_012391602_1

Genes: GCF_002119645_1_ASM211964v1_protein_faa_WP_004562754_1, GCF_002591935_1_ASM259193v1_protein_faa_WP_057195275_1, GCA_001297025_1_ASM129702v1_protein_faa_KPH03678_1, GCF_024494505_1_ASM2449450v1_protein_faa_WP_003683350_1, GCF_024385625_1_ASM2438562v1_protein_faa_WP_031274846_1, GCF_006538825_1_ASM653882v1_protein_faa_WP_012391602_1, GCF_000417005_1_ASM41700v1_protein_faa_WP_012391348_1, GCF_004683795_1_ASM468379v1_protein_faa_WP_086439532_1, GCF_024204625_1_ASM2420462v1_protein_faa_WP_088460246_1, GCF_003860425_1_ASM386042v1_protein_faa_WP_124891398_1, GCF_028743095_1_ASM2874309v1_protein_faa_WP_003682658_1